Path2Models BMID000000141835: Atrazine degradation
Organism: Gallibacterium anatis (strain UMN179)
1 reaction and 2 genes.
The model assigns no subsystems; reactions are grouped by the KEGG pathway of their KEGG reaction, so a group may be only a fragment of its pathway. Arrows are two-way because the pipeline did not curate directions.

- 3 H(+) + urea-1-carboxylate + H2O ⇌ 2 CO(2) + 2 NH4(+) in the intracellular. urea-1-carboxylate amidohydrolase (EC 3.5.1.54), encoded by MetaCyc_GHKG_2030_MONOMER or MetaCyc_GHKG_2031_MONOMER.

Genes: MetaCyc_GHKG_2030_MONOMER, MetaCyc_GHKG_2031_MONOMER